One subsystem of Path2Models BMID000000140713, a genome-scale metabolic model of Desulfovibrio desulfuricans (strain ATCC 27774 / DSM 6949): 16 reactions and 14 genes.
The model assigns no subsystems; reactions are grouped by the KEGG pathway of their KEGG reaction, so a group may be only a fragment of its pathway. Arrows are two-way because the pipeline did not curate directions.

- H(+) + CMP + 3-sn-phosphatidyl-L-serine ⇌ a CDP-diacylglycerol + L-serine in the intracellular. CDP-diacylglycerol:L-serine 3-phosphatidyltransferase (EC 2.7.8.8), encoded by Ddes_0504.
- H(+) + diphosphate(3-) + a CDP-diacylglycerol ⇌ H(+) + a 1,2-diacylglycerol-3-phosphate + CTP(3-) in the intracellular. CTP:phosphatidate cytidyltransferase (EC 2.7.7.41), encoded by Ddes_0517.
- a 1,2-diacylglycerol-3-phosphate + CoA ⇌ 1-acyl-sn-glycerol 3-phosphate + acyl-CoA in the intracellular. acyl-CoA:1-acyl-sn-glycerol-3-phosphate 2-O-acyltransferase (EC 2.3.1.51), encoded by Ddes_1167.
- CoA + 1-acyl-sn-glycerol 3-phosphate ⇌ acyl-CoA + sn-glycerol 3-phosphate(2-) in the intracellular. acyl-CoA:sn-glycerol-3-phosphate 1-O-acyltransferase (EC 2.3.1.15), encoded by Ddes_0104 or Ddes_1612.
- H(+) + NADH(2-) + glycerone phosphate ⇌ sn-glycerol 3-phosphate(2-) + NAD(+) in the intracellular. sn-Glycerol-3-phosphate:NAD+ 2-oxidoreductase (EC 1.1.1.261, 1.1.1.8, 1.1.1.94), encoded by Ddes_1879.
- H(+) + NADPH + glycerone phosphate ⇌ NADP(+) + sn-glycerol 3-phosphate(2-) in the intracellular. sn-Glycerol-3-phosphate:NADP+ 2-oxidoreductase (EC 1.1.1.261, 1.1.1.94), encoded by Ddes_1879.
- H(+) + sn-glycerol 3-phosphate(2-) + FAD ⇌ H(+) + FADH2 + glycerone phosphate in the intracellular. sn-Glycerol-3-phosphate:(acceptor) 2-oxidoreductase (EC 1.1.5.3, 1.1.99.5), encoded by Ddes_1519 or Ddes_1520 or Ddes_1521.
- H2O + 3-(3-sn-phosphatidyl)-sn-glycerol 1-phosphate ⇌ sn-glycerol 3-phosphate(2-) + phosphate in the intracellular. Phosphatidylglycerophosphate phosphohydrolase (EC 3.1.3.27), encoded by Ddes_0497.
- H(+) + CMP + 3-(3-sn-phosphatidyl)-sn-glycerol 1-phosphate ⇌ a CDP-diacylglycerol + sn-glycerol 3-phosphate(2-) in the intracellular. CDP-diacylglycerol:sn-glycerol-3-phosphate 3-phosphatidyltransferase (EC 2.7.8.5), encoded by Ddes_1192.
- H(+) + CMP + a cardiolipin ⇌ a CDP-diacylglycerol + sn-glycerol 3-phosphate(2-) in the intracellular. CDP-diacylglycerol:phosphatidylglycerol 3-phosphatidyltransferase (EC 2.7.8.-, 2.7.8.5), encoded by Ddes_2360.
- alditol + a cardiolipin ⇌ 2 sn-glycerol 3-phosphate(2-) in the intracellular. R07390 (EC 2.7.8.-), encoded by Ddes_2360.
- H(+) + a 1,2-diacylglycerol-3-phosphate + ADP ⇌ ATP + 1,2-diacyl-sn-glycerol in the intracellular. ATP:1,2-diacylglycerol 3-phosphotransferase (EC 2.7.1.107), encoded by Ddes_0770.
- 1,2-diacyl-sn-glycerol + phosphate ⇌ a 1,2-diacylglycerol-3-phosphate + H2O in the intracellular. 1,2-diacyl-sn-glycerol 3-phosphate phosphohydrolase (EC 3.1.3.4, 3.1.3.81), encoded by Ddes_0770.
- H(+) + a 1,2-diacylglycerol-3-phosphate + CDP ⇌ 1,2-diacyl-sn-glycerol + CTP(3-) in the intracellular. CTP:1,2-diacyl-sn-glycerol 3-phosphotransferase (EC 2.7.1.174), encoded by Ddes_0770.
- ethanolamine + 3-sn-phosphatidyl-L-serine ⇌ sn-glycero-3-phosphoethanolamine zwitterion + L-serine in the intracellular. L-1-phosphatidylethanolamine:L-serine phosphatidyltransferase (EC 2.7.8.29), encoded by Ddes_0503.
- H(+) + 3-sn-phosphatidyl-L-serine ⇌ CO(2) + sn-glycero-3-phosphoethanolamine zwitterion in the intracellular. Phsophatidyl-L-serine carboxy-lyase (EC 4.1.1.65), encoded by Ddes_0503.

Genes: Ddes_0504, Ddes_1167, Ddes_0104, Ddes_1612, Ddes_0770, Ddes_1879, Ddes_1519, Ddes_1520, Ddes_1521, Ddes_0497, Ddes_0517, Ddes_0503, Ddes_1192, Ddes_2360

Subsystem: Glycerophospholipid metabolism